ROS detoxification in Bacillus mycoides CER057
Subsystem of AGORA2 Bacillus mycoides CER057, a genome-scale metabolic model of Bacillus mycoides CER057, version 2.01. It holds 3 reactions and 21 genes.

- 2 H+ + 2 superoxide -> Hydrogen peroxide + O2 in the cytosol. Superoxide Dismutase (EC 1.15.1.1), encoded by (IEW_RS25915 or IEW_RS20275) or IEW_RS06660 or IEW_RS23355.
- Hydrogen peroxide + Reduced thioredoxin -> 2 H2O + Oxidized thioredoxin in the cytosol. hydrogen peroxide reductase (thioredoxin) (EC 1.11.1.7), encoded by IEW_RS21375 or WP_002085930.1 or IEW_RS10355 or IEW_RS23750 or IEW_RS03205 or IEW_RS06270 or WP_002126261.1 or WP_002091101.1 or IEW_RS09875 or IEW_RS01565.
- 2 Hydrogen peroxide -> 2 H2O + O2 in the cytosol. Hydrogen-Peroxide:Hydrogen-Peroxide Oxidoreductase Ec:1.11.1.6, encoded by (WP_002127943.1 or IEW_RS13795 or WP_002125906.1 or IEW_RS05010 or IEW_RS22655 or WP_002130360.1 or IEW_RS27150) or (IEW_RS13795 or WP_002125906.1 or WP_002127943.1 or IEW_RS27150 or IEW_RS05010 or IEW_RS22655 or WP_002130360.1).